Phospholipid Biosynthesis CL(15:0cycw5/16:0/14:0/15:0cycw5) (SMP0121422, PW122730)

Organism: Pseudomonas aeruginosa
Category: Metabolite Pathway / Metabolic
Propagated by homology from SMP0001110

Summary
Phospholipids are membrane components in P. aeruginosa. All phospholipids contain sn-glycerol-3-phosphate esterified with fatty acids at the sn-1 and sn-2 positions. The reaction starts from a glycerone phosphate (dihydroxyacetone phosphate) produced in glycolysis. The glycerone phosphate is transformed into an sn-glycerol 3-phosphate (glycerol 3 phosphate) by NADPH-driven glycerol-3-phosphate dehydrogenase. sn-Glycerol 3-phosphate is transformed to a 1-acyl-sn-glycerol 3-phosphate (lysophosphatidic acid). This can be achieved by an sn-glycerol-3-phosphate acyltransferase that interacts either with a long-chain acyl-CoA or with an acyl-[acp]. The 1-acyl-sn-glycerol 3-phosphate is transformed into a 1,2-diacyl-sn-glycerol 3-phosphate (phosphatidic acid) through a 1-acylglycerol-3-phosphate O-acyltransferase. This compound is then converted into a CPD-diacylglycerol through a CTP phosphatidate cytididyltransferase. CPD-diacylglycerol can be transformed either into an L-1-phosphatidylserine or an L-1-phosphatidylglycerol-phosphate through a phosphatidylserine synthase or a phosphatidylglycerophosphate synthase, respectively. The L-1-phosphatidylserine transforms into L-1-phosphatidylethanolamine through a phosphatidylserine decarboxylase. On the other hand, L-1-phosphatidylglycerol-phosphate gets transformed into an L-1-phosphatidyl-glycerol through a phosphatidylglycerophosphatase. These 2 products combine to produce a cardiolipin and an ethanolamine. The L-1 phosphatidyl-glycerol can also interact with cardiolipin synthase resulting in a glycerol and a cardiolipin.

Steps
1. Dihydroxyacetone phosphate + Hydrogen Ion + NADPH => NADP + Glycerol 3-phosphate; catalyst: glycerol-3-phosphate dehydrogenase (aerobic); EC 1.1.1.94
2. Glycerol 3-phosphate + 9,10-Methylenetetradecanoyl-CoA => Coenzyme A + LPA(15:0cycw5/0:0); catalyst: Glycerol-3-phosphate acyltransferase (plsB)
3. LPA(15:0cycw5/0:0) + acyl-[acp] => a holo-[acyl-carrier protein] + PA(15:0cycw5/16:0); EC 2.3.1.51
4. Cytidine triphosphate + Hydrogen Ion + PA(15:0cycw5/16:0) => CDP-DG(15:0cycw5/16:0) + Pyrophosphate
5. CDP-DG(15:0cycw5/16:0) + L-Serine => Cytidine monophosphate + Hydrogen Ion + PS(15:0cycw5/16:0)
6. Hydrogen Ion + PS(15:0cycw5/16:0) => Carbon dioxide + PE(15:0cycw5/16:0); catalyst: Phosphatidylserine decarboxylase proenzyme (psd)
7. LPA(15:0cycw5/0:0) + Palmityl-CoA => Coenzyme A + PA(15:0cycw5/16:0)
8. acyl-[acp] + Glycerol 3-phosphate => a holo-[acyl-carrier protein] + LPA(15:0cycw5/0:0); catalyst: Glycerol-3-phosphate acyltransferase (plsB); EC 2.3.1.15
9. CDP-DG(14:0/15:0cycw5) + Glycerol 3-phosphate => Cytidine monophosphate + Hydrogen Ion + PGP(14:0/15:0cycw5); EC 2.7.8.5
10. Water + PGP(14:0/15:0cycw5) => PG(14:0/15:0cycw5) + Phosphate; catalyst: phosphatidylglycerophosphatase
11. PG(14:0/15:0cycw5) + PG(15:0cycw5/16:0) => Glycerol + CL(15:0cycw5/16:0/14:0/15:0cycw5); catalyst: cardiolipin synthase (clsA); EC 2.7.8.-
12. PG(14:0/15:0cycw5) + PE(15:0cycw5/16:0) => Ethanolamine + CL(15:0cycw5/16:0/14:0/15:0cycw5)

Linked pathways
Glycolysis and Pyruvate Dehydrogenase (SMP0000807) via Dihydroxyacetone phosphate

Proteins
Cardiolipin synthase A (clsA, B7V5T6); acyl-[acp]; Phosphatidylserine decarboxylase proenzyme (psd, A6VD70); Glycerol-3-phosphate acyltransferase (plsB, B7V2U0)

Metabolites
9,10-Methylenetetradecanoyl-CoA; CDP-DG(14:0/15:0cycw5); CDP-DG(15:0cycw5/16:0); CL(15:0cycw5/16:0/14:0/15:0cycw5); Carbon dioxide; Coenzyme A; Cytidine monophosphate; Cytidine triphosphate; Dihydroxyacetone phosphate; Ethanolamine; Glycerol; Glycerol 3-phosphate; Hydrogen Ion; L-Serine; LPA(15:0cycw5/0:0); NADP; NADPH; PA(15:0cycw5/16:0); PE(15:0cycw5/16:0); PG(14:0/15:0cycw5); PG(15:0cycw5/16:0); PGP(14:0/15:0cycw5); PS(15:0cycw5/16:0); Palmityl-CoA; Phosphate; Pyrophosphate; Water; a holo-[acyl-carrier protein]

References
PMID 17038190, PMID 28767643, PMID 8654980, PMID 10984043, PMID 19047519